A KEGG organism pathway
Organism: Streptomyces lydicus 103 (Prokaryotes > Bacteria > Actinomycetota > Streptomyces)
Projected from a reference pathway through KEGG orthologs, so not all of it need apply to this organism.
Only part of this genome's gene assignments is listed here. (part 2 of 2)

Reaction sequence 15 (genes listed for only part of it):
Step 1: GTP => 2,5-Diamino-6-(5-phospho-D-ribosylamino)pyrimidin-4(3H)-one. GTP + 4 H2O <=> Formate + 2,5-Diamino-6-(5-phospho-D-ribosylamino)pyrimidin-4(3H)-one + 2 Orthophosphate (R00425, EC 3.5.4.25). Catalysed by GTP cyclohydrolase II: SL103_14275; 3,4-dihydroxy 2-butanone 4-phosphate synthase / GTP cyclohydrolase II: SL103_12325.
Step 2: 2,5-Diamino-6-(5-phospho-D-ribosylamino)pyrimidin-4(3H)-one => 5-Amino-6-(5'-phosphoribosylamino)uracil. 2,5-Diamino-6-(5-phospho-D-ribosylamino)pyrimidin-4(3H)-one + H2O <=> 5-Amino-6-(5'-phosphoribosylamino)uracil + Ammonia (R03459, EC 3.5.4.26). Catalysed by diaminohydroxyphosphoribosylaminopyrimidine deaminase / 5-amino-6-(5-phosphoribosylamino)uracil reductase: SL103_12310, SL103_14265.
Step 3: 5-Amino-6-(5'-phosphoribosylamino)uracil => 5-Amino-6-(5'-phospho-D-ribitylamino)uracil. 5-Amino-6-(5'-phospho-D-ribitylamino)uracil + NADP+ <=> 5-Amino-6-(5'-phosphoribosylamino)uracil + NADPH + H+ (R03458, EC 1.1.1.193). Catalysed by diaminohydroxyphosphoribosylaminopyrimidine deaminase / 5-amino-6-(5-phosphoribosylamino)uracil reductase: SL103_12310, SL103_14265.
Step 4: 5-Amino-6-(5'-phospho-D-ribitylamino)uracil => 5-Amino-6-(1-D-ribitylamino)uracil. Reaction R07280.
Step 5: New starting compound: D-Ribulose 5-phosphate => L-3,4-Dihydroxybutan-2-one 4-phosphate. D-Ribulose 5-phosphate <=> L-3,4-Dihydroxybutan-2-one 4-phosphate + Formate (R07281, EC 4.1.99.12). Catalysed by 3,4-dihydroxy 2-butanone 4-phosphate synthase / GTP cyclohydrolase II: SL103_12325.
Step 6: 5-Amino-6-(1-D-ribitylamino)uracil + L-3,4-Dihydroxybutan-2-one 4-phosphate => 6,7-Dimethyl-8-(D-ribityl)lumazine. 5-Amino-6-(1-D-ribitylamino)uracil + L-3,4-Dihydroxybutan-2-one 4-phosphate <=> 6,7-Dimethyl-8-(D-ribityl)lumazine + 2 H2O + Orthophosphate (R04457, EC 2.5.1.78). Catalysed by 6,7-dimethyl-8-ribityllumazine synthase: SL103_12330.
Step 7: 6,7-Dimethyl-8-(D-ribityl)lumazine => Riboflavin. 2 6,7-Dimethyl-8-(D-ribityl)lumazine <=> Riboflavin + 5-Amino-6-(1-D-ribitylamino)uracil (R00066, EC 2.5.1.9). Catalysed by riboflavin synthase: SL103_12315.
Step 8: Riboflavin => FMN. ATP + Riboflavin <=> ADP + FMN (R00549, EC 2.7.1.26). Catalysed by riboflavin kinase / FMN adenylyltransferase: SL103_27540.
Step 9: FMN => FAD. ATP + FMN <=> Diphosphate + FAD (R00161, EC 2.7.7.2). Catalysed by riboflavin kinase / FMN adenylyltransferase: SL103_27540.

Reaction sequence 16:
Step 1: L-Glutamine => Carbamoyl phosphate. 2 ATP + L-Glutamine + HCO3- + H2O <=> 2 ADP + Orthophosphate + L-Glutamate + Carbamoyl phosphate (R00575, EC 6.3.5.5). Catalysed by carbamoyl-phosphate synthase large subunit: SL103_12120; carbamoyl-phosphate synthase small subunit: SL103_12115.
Step 2: Carbamoyl phosphate => N-Carbamoyl-L-aspartate. Carbamoyl phosphate + L-Aspartate <=> Orthophosphate + N-Carbamoyl-L-aspartate (R01397, EC 2.1.3.2). Catalysed by aspartate carbamoyltransferase catalytic subunit: SL103_12100.
Step 3: N-Carbamoyl-L-aspartate => (S)-Dihydroorotate. (S)-Dihydroorotate + H2O <=> N-Carbamoyl-L-aspartate (R01993, EC 3.5.2.3). Catalysed by dihydroorotase: SL103_12105.
Step 4: (S)-Dihydroorotate => Orotate. (S)-Dihydroorotate + Quinone <=> Orotate + Hydroquinone (R01868, EC 1.3.5.2). Catalysed by dihydroorotate dehydrogenase: SL103_12125.
Step 5: Orotate + 5-Phospho-alpha-D-ribose 1-diphosphate => Orotidine 5'-phosphate. Orotidine 5'-phosphate + Diphosphate <=> Orotate + 5-Phospho-alpha-D-ribose 1-diphosphate (R01870, EC 2.4.2.10). Catalysed by orotate phosphoribosyltransferase: SL103_01070.
Step 6: Orotidine 5'-phosphate => UMP. Orotidine 5'-phosphate <=> UMP + CO2 (R00965, EC 4.1.1.23). Catalysed by orotidine-5'-phosphate decarboxylase: SL103_12130.

Reaction sequence 17 (genes listed for only part of it):
Step 1: Sulfur-carrier protein => Adenylyl-[sulfur-carrier protein]. Reaction R07459.
Step 2: Adenylyl-[sulfur-carrier protein] => Thiocarboxy-[sulfur-carrier protein]. Reaction R07461.
Step 3: New starting compound: Glycine => Iminoglycine. Glycine + Oxygen <=> Iminoglycine + Hydrogen peroxide (R07463, EC 1.4.3.19). Catalysed by glycine oxidase: SL103_08725.
Step 4: 1-Deoxy-D-xylulose 5-phosphate + Iminoglycine + Thiocarboxy-[sulfur-carrier protein] => 2-[(2R,5Z)-2-Carboxy-4-methylthiazol-5(2H)-ylidene]ethyl phosphate. 1-Deoxy-D-xylulose 5-phosphate + Iminoglycine + Thiocarboxy-[sulfur-carrier protein] <=> 2-[(2R,5Z)-2-Carboxy-4-methylthiazol-5(2H)-ylidene]ethyl phosphate + Sulfur-carrier protein + 2 H2O (R10247, EC 2.8.1.10). Catalysed by thiazole synthase: SL103_08715.
Step 5: 2-[(2R,5Z)-2-Carboxy-4-methylthiazol-5(2H)-ylidene]ethyl phosphate => 2-(2-Carboxy-4-methylthiazol-5-yl)ethyl phosphate. Reaction R09977.
Step 6: New starting compound: Aminoimidazole ribotide => 4-Amino-2-methyl-5-(phosphooxymethyl)pyrimidine. Aminoimidazole ribotide + S-Adenosyl-L-methionine <=> 4-Amino-2-methyl-5-(phosphooxymethyl)pyrimidine + 5'-Deoxyadenosine + L-Methionine + Formate + CO (R03472, EC 4.1.99.17). Catalysed by phosphomethylpyrimidine synthase: SL103_35350.
Step 7: 4-Amino-2-methyl-5-(phosphooxymethyl)pyrimidine => 4-Amino-5-hydroxymethyl-2-methylpyrimidine diphosphate. ATP + 4-Amino-2-methyl-5-(phosphooxymethyl)pyrimidine <=> ADP + 4-Amino-5-hydroxymethyl-2-methylpyrimidine diphosphate (R04509, EC 2.7.4.7). Catalysed by hydroxymethylpyrimidine/phosphomethylpyrimidine kinase: SL103_28025.
Step 8: 4-Amino-5-hydroxymethyl-2-methylpyrimidine diphosphate + 2-(2-Carboxy-4-methylthiazol-5-yl)ethyl phosphate => Thiamin monophosphate. 4-Amino-5-hydroxymethyl-2-methylpyrimidine diphosphate + 2-(2-Carboxy-4-methylthiazol-5-yl)ethyl phosphate <=> Thiamin monophosphate + Diphosphate + CO2 (R10712, EC 2.5.1.3). Catalysed by thiamine-phosphate pyrophosphorylase: SL103_08740.
Step 9: Thiamin monophosphate => Thiamin diphosphate. ATP + Thiamin monophosphate <=> ADP + Thiamin diphosphate (R00617, EC 2.7.4.16). Catalysed by thiamine-monophosphate kinase: SL103_28030, SL103_34310.

Reaction sequence 18 (genes listed for only part of it):
Step 1: Chorismate <=> 4-Hydroxybenzoate. Reaction R01302.
Step 2: 4-Hydroxybenzoate + all-trans-Polyprenyl diphosphate => 4-Hydroxy-3-polyprenylbenzoate. all-trans-Polyprenyl diphosphate + 4-Hydroxybenzoate <=> 4-Hydroxy-3-polyprenylbenzoate + Diphosphate (R05000, EC 2.5.1.39). Catalysed by 4-hydroxybenzoate polyprenyltransferase: ubiA (SL103_01670).
Step 3: 4-Hydroxy-3-polyprenylbenzoate => 2-Polyprenylphenol. 2-Polyprenylphenol + CO2 <=> 4-Hydroxy-3-polyprenylbenzoate (R04985, EC 4.1.1.98). Catalysed by 4-hydroxy-3-polyprenylbenzoate decarboxylase: SL103_01665; flavin prenyltransferase: SL103_00950, SL103_01680, SL103_19940.
Step 4: 2-Polyprenylphenol => 2-Polyprenyl-6-hydroxyphenol. Reaction R08768.
Step 5: 2-Polyprenyl-6-hydroxyphenol => 2-Polyprenyl-6-methoxyphenol. 2-Polyprenyl-6-hydroxyphenol + S-Adenosyl-L-methionine <=> 2-Polyprenyl-6-methoxyphenol + S-Adenosyl-L-homocysteine (R08769, EC 2.1.1.222). Catalysed by 2-polyprenyl-6-hydroxyphenyl methylase / 3-demethylubiquinone-9 3-methyltransferase: SL103_14150.
Step 6: 2-Polyprenyl-6-methoxyphenol => 2-Methoxy-6-all-trans-polyprenyl-1,4-benzoquinol. Reaction R12658.
Step 7: 2-Methoxy-6-all-trans-polyprenyl-1,4-benzoquinol => 5-Methoxy-2-methyl-3-(all-trans-polyprenyl)benzene-1,4-diol. S-Adenosyl-L-methionine + 2-Methoxy-6-all-trans-polyprenyl-1,4-benzoquinol <=> S-Adenosyl-L-homocysteine + 5-Methoxy-2-methyl-3-(all-trans-polyprenyl)benzene-1,4-diol (R09737, EC 2.1.1.201). Catalysed by demethylmenaquinone methyltransferase / 2-methoxy-6-polyprenyl-1,4-benzoquinol methylase: SL103_01815.
Step 8: 5-Methoxy-2-methyl-3-(all-trans-polyprenyl)benzene-1,4-diol => 3-Demethylubiquinol. Reaction R12067.
Step 9: 3-Demethylubiquinol => Ubiquinol. S-Adenosyl-L-methionine + 3-Demethylubiquinol <=> S-Adenosyl-L-homocysteine + Ubiquinol (R12657, EC 2.1.1.64). Catalysed by 2-polyprenyl-6-hydroxyphenyl methylase / 3-demethylubiquinone-9 3-methyltransferase: SL103_14150.

Reaction sequence 19 (genes listed for only part of it):
Step 1: GTP => (8S)-3',8-Cyclo-7,8-dihydroguanosine 5'-triphosphate. GTP + S-Adenosyl-L-methionine + Reduced acceptor <=> (8S)-3',8-Cyclo-7,8-dihydroguanosine 5'-triphosphate + 5'-Deoxyadenosine + L-Methionine + Acceptor (R09394, EC 4.1.99.22). Catalysed by GTP 3',8-cyclase: SL103_10060.
Step 2: (8S)-3',8-Cyclo-7,8-dihydroguanosine 5'-triphosphate => Precursor Z. (8S)-3',8-Cyclo-7,8-dihydroguanosine 5'-triphosphate + H2O <=> Precursor Z + Diphosphate (R11372, EC 4.6.1.17). Catalysed by cyclic pyranopterin monophosphate synthase: SL103_03355.
Step 3: Precursor Z => Molybdopterin. Precursor Z + 2 Thiocarboxy-[sulfur-carrier protein] <=> Molybdopterin + 2 Sulfur-carrier protein (R09395, EC 2.8.1.12). Catalysed by molybdopterin synthase catalytic subunit: SL103_29835.
Step 4: Molybdopterin => Adenylated molybdopterin. Reaction R09726.
Step 5: Adenylated molybdopterin => Molybdoenzyme molybdenum cofactor. Adenylated molybdopterin + Molybdate <=> Molybdoenzyme molybdenum cofactor + AMP + H2O (R09735, EC 2.10.1.1). Catalysed by molybdopterin molybdotransferase: SL103_00285, SL103_03350.

Reaction sequence 20 (genes listed for only part of it):
Step 1: Tetrahydrofolate => 5,10-Methylenetetrahydrofolate. 5,10-Methylenetetrahydrofolate + Glycine + H2O <=> Tetrahydrofolate + L-Serine (R00945, EC 2.1.2.1). Catalysed by glycine hydroxymethyltransferase: SL103_28565, SL103_29110, glyA (SL103_31480).
Step 2: 5,10-Methylenetetrahydrofolate <=> 5,10-Methenyltetrahydrofolate. 5,10-Methylenetetrahydrofolate + NADP+ <=> 5,10-Methenyltetrahydrofolate + NADPH (R01220, EC 1.5.1.5). Catalysed by methylenetetrahydrofolate dehydrogenase (NADP+) / methenyltetrahydrofolate cyclohydrolase: SL103_14800, SL103_31630.
Step 3: 5,10-Methenyltetrahydrofolate <=> 10-Formyltetrahydrofolate. 5,10-Methenyltetrahydrofolate + H2O <=> 10-Formyltetrahydrofolate + H+ (R01655, EC 3.5.4.9). Catalysed by methylenetetrahydrofolate dehydrogenase (NADP+) / methenyltetrahydrofolate cyclohydrolase: SL103_14800, SL103_31630.
Step 4: 10-Formyltetrahydrofolate => Tetrahydrofolate. Reaction R00943.

Further reactions:
- (1R,6R)-6-Hydroxy-2-succinylcyclohexa-2,4-diene-1-carboxylate => 2-Succinylbenzoate. 2-Succinylbenzoate + H2O <=> (1R,6R)-6-Hydroxy-2-succinylcyclohexa-2,4-diene-1-carboxylate (R04031, EC 4.2.1.113). Catalysed by o-succinylbenzoate synthase: SL103_16720.
- Malonyl-[acp] methyl ester => 3-Ketoglutaryl-[acp] methyl ester. Malonyl-[acp] methyl ester + Malonyl-[acyl-carrier protein] <=> 3-Ketoglutaryl-[acp] methyl ester + CO2 + Acyl-carrier protein (R10115, EC 2.3.1.179). Catalysed by 3-oxoacyl-[acyl-carrier-protein] synthase II: SL103_00700, SL103_06955, SL103_17085, SL103_22215.
- 3-Ketoglutaryl-[acp] methyl ester => 3-Hydroxyglutaryl-[acp] methyl ester. 3-Ketoglutaryl-[acp] methyl ester + NADPH + H+ <=> 3-Hydroxyglutaryl-[acp] methyl ester + NADP+ (R10116, EC 1.1.1.100). Catalysed by 3-oxoacyl-[acyl-carrier protein] reductase: SL103_09795, SL103_09995, SL103_11190, SL103_14080, SL103_14715, SL103_15005, SL103_16680, SL103_20525, SL103_24535, SL103_25880, SL103_29620.
- Glutaryl-[acp] methyl ester => 3-Ketopimeloyl-[acp] methyl ester. Glutaryl-[acp] methyl ester + Malonyl-[acyl-carrier protein] <=> 3-Ketopimeloyl-[acp] methyl ester + CO2 + Acyl-carrier protein (R10119, EC 2.3.1.179). Catalysed by 3-oxoacyl-[acyl-carrier-protein] synthase II: SL103_00700, SL103_06955, SL103_17085, SL103_22215.
- 3-Ketopimeloyl-[acp] methyl ester => 3-Hydroxypimeloyl-[acp] methyl ester. 3-Ketopimeloyl-[acp] methyl ester + NADPH + H+ <=> 3-Hydroxypimeloyl-[acp] methyl ester + NADP+ (R10120, EC 1.1.1.100). Catalysed by 3-oxoacyl-[acyl-carrier protein] reductase: SL103_09795, SL103_09995, SL103_11190, SL103_14080, SL103_14715, SL103_15005, SL103_16680, SL103_20525, SL103_24535, SL103_25880, SL103_29620.
- Demethylmenaquinol => Menaquinol. Demethylmenaquinol + S-Adenosyl-L-methionine <=> Menaquinol + S-Adenosyl-L-homocysteine (R09736, EC 2.1.1.163). Catalysed by demethylmenaquinone methyltransferase / 2-methoxy-6-polyprenyl-1,4-benzoquinol methylase: SL103_01815.
- L-Tryptophan => L-Formylkynurenine. L-Tryptophan + Oxygen <=> L-Formylkynurenine (R00678, EC 1.13.11.11). Catalysed by tryptophan 2,3-dioxygenase: SL103_01090.
- D-Fructose 6-phosphate => D-Mannose 6-phosphate. D-Mannose 6-phosphate <=> D-Fructose 6-phosphate (R00772, EC 5.3.1.8). Catalysed by mannose-6-phosphate isomerase: SL103_04220.
- D-Mannose 1-phosphate => GDP-mannose. GTP + D-Mannose 1-phosphate <=> Diphosphate + GDP-mannose (R00885, EC 2.7.7.13). Catalysed by mannose-1-phosphate guanylyltransferase: SL103_04155.
- Glycine => 5-Aminolevulinate. Succinyl-CoA + Glycine <=> 5-Aminolevulinate + CoA + CO2 (R00830, EC 2.3.1.37). Catalysed by 5-aminolevulinate synthase: SL103_10720.
- 7,8-Dihydroneopterin => 6-(Hydroxymethyl)-7,8-dihydropterin. 7,8-Dihydroneopterin <=> Glycolaldehyde + 6-(Hydroxymethyl)-7,8-dihydropterin (R03504, EC 4.1.2.25). Catalysed by 7,8-dihydroneopterin aldolase/epimerase/oxygenase: SL103_33370.
- 6-(Hydroxymethyl)-7,8-dihydropterin => Dihydropteroate. 6-(Hydroxymethyl)-7,8-dihydropterin + 4-Aminobenzoate <=> Dihydropteroate + H2O (R03066, EC 2.5.1.15). Catalysed by dihydropteroate synthase: SL103_30135, SL103_33380.
- 6-Hydroxymethyl-7,8-dihydropterin diphosphate => Dihydropteroate. 6-Hydroxymethyl-7,8-dihydropterin diphosphate + 4-Aminobenzoate <=> Diphosphate + Dihydropteroate (R03067, EC 2.5.1.15). Catalysed by dihydropteroate synthase: SL103_30135, SL103_33380.
- Dihydropteroate => Dihydrofolate. ATP + Dihydropteroate + L-Glutamate <=> ADP + Orthophosphate + Dihydrofolate (R02237, EC 6.3.2.12, 6.3.2.17). Catalysed by dihydrofolate synthase / folylpolyglutamate synthase: SL103_06030.
- D-Glucose 1-phosphate => UDP-glucose. UTP + D-Glucose 1-phosphate <=> Diphosphate + UDP-glucose (R00289, EC 2.7.7.9). Catalysed by UTP--glucose-1-phosphate uridylyltransferase: SL103_03345.
- UDP-glucose => UDP-glucuronate. UDP-glucose + H2O + 2 NAD+ <=> UDP-glucuronate + 2 NADH + 2 H+ (R00286, EC 1.1.1.22). Catalysed by UDPglucose 6-dehydrogenase: SL103_04090.
- 2-Oxo-3-hydroxy-4-phosphobutanoate <=> O-Phospho-4-hydroxy-L-threonine. O-Phospho-4-hydroxy-L-threonine + 2-Oxoglutarate <=> 2-Oxo-3-hydroxy-4-phosphobutanoate + L-Glutamate (R05085, EC 2.6.1.52). Catalysed by phosphoserine aminotransferase: SL103_32025.
- Pyridoxine phosphate => Pyridoxal phosphate. Pyridoxine phosphate + Oxygen <=> Hydrogen peroxide + Pyridoxal phosphate (R00278, EC 1.4.3.5). Catalysed by pyridoxamine 5'-phosphate oxidase: SL103_02655, SL103_31955.
- (2S)-2-Phospholactate => (2S)-Lactyl-2-diphospho-5'-guanosine. (2S)-2-Phospholactate + GTP <=> (2S)-Lactyl-2-diphospho-5'-guanosine + Diphosphate (R09397, EC 2.7.7.68). Catalysed by 2-phospho-L-lactate/phosphoenolpyruvate guanylyltransferase: SL103_28060.
- (2S)-Lactyl-2-diphospho-5'-guanosine + 7,8-Didemethyl-8-hydroxy-5-deazariboflavin => Coenzyme F420-0. 7,8-Didemethyl-8-hydroxy-5-deazariboflavin + (2S)-Lactyl-2-diphospho-5'-guanosine <=> Coenzyme F420-0 + GMP (R09398, EC 2.7.8.28). Catalysed by LPPG:FO 2-phospho-L-lactate transferase: SL103_04170.
- 3-Aminopropanal => beta-Alanine. 3-Aminopropanal + NAD+ + H2O <=> beta-Alanine + NADH + H+ (R00904, EC 1.2.1.3). Catalysed by aldehyde dehydrogenase (NAD+): SL103_07570, SL103_10820, SL103_31135, SL103_33470.
- 8-Amino-7-(carboxyamino)nonanoate => Dethiobiotin. 8-Amino-7-(carboxyamino)nonanoate + ATP <=> Dethiobiotin + ADP + Orthophosphate (R12934, EC 6.3.3.3). Catalysed by dethiobiotin synthetase: SL103_20865, SL103_22235.
- L-Glutamate => gamma-L-Glutamyl-L-cysteine. ATP + L-Glutamate + L-Cysteine <=> ADP + Orthophosphate + gamma-L-Glutamyl-L-cysteine (R00894, EC 6.3.2.2). Catalysed by glutamate---cysteine ligase: SL103_23130.
- D-Ribose 5-phosphate + D-Glyceraldehyde 3-phosphate + L-Glutamine => Pyridoxal phosphate. D-Ribose 5-phosphate + D-Glyceraldehyde 3-phosphate + L-Glutamine <=> Pyridoxal phosphate + L-Glutamate + 3 H2O + Orthophosphate (R10089, EC 4.3.3.6). Catalysed by pyridoxal 5'-phosphate synthase pdxS subunit: SL103_11920; pyridoxal 5'-phosphate synthase pdxT subunit: SL103_11925.
- 7,8-Dihydroneopterin 3'-triphosphate => 7,8-Dihydroneopterin. 7,8-Dihydroneopterin 3'-triphosphate + 3 H2O <=> 7,8-Dihydroneopterin + 3 Orthophosphate (R04620, EC 3.1.3.1). Catalysed by alkaline phosphatase D: SL103_08935, SL103_20965.
- Chorismate => 4-Amino-4-deoxychorismate. Chorismate + L-Glutamine <=> 4-Amino-4-deoxychorismate + L-Glutamate (R01716, EC 2.6.1.85). Catalysed by para-aminobenzoate synthetase component II: SL103_00105; para-aminobenzoate synthetase component I: SL103_11795; para-aminobenzoate synthetase: SL103_34485.
- Phylloquinone => Phylloquinol. Phylloquinone + NADH + H+ <=> Phylloquinol + NAD+ (R03816, EC 1.6.5.2). Catalysed by NAD(P)H dehydrogenase (quinone): SL103_34800; NAD(P)H dehydrogenase (quinone): SL103_27965, SL103_33450; NAD(P)H dehydrogenase (quinone): SL103_01965, SL103_15540.
- Heme => Heme O. Heme + H2O + trans,trans-Farnesyl diphosphate <=> Heme O + Diphosphate (R07411, EC 2.5.1.141). Catalysed by heme o synthase: SL103_09610.
- Heme O => Heme A. Heme O + H2O + 2 Acceptor <=> Heme A + 2 Reduced acceptor (R07412, EC 1.17.99.9). Catalysed by heme a synthase: SL103_09625.
- GTP => 7,8-Dihydroneopterin 3'-triphosphate. GTP + H2O <=> 7,8-Dihydroneopterin 3'-triphosphate + Formate (R00424, EC 3.5.4.16). Catalysed by GTP cyclohydrolase IA: SL103_22630, SL103_33395.
- 7,8-Dihydroneopterin 3'-triphosphate => 6-Pyruvoyltetrahydropterin. 7,8-Dihydroneopterin 3'-triphosphate <=> 6-Pyruvoyltetrahydropterin + Triphosphate (R04286, EC 4.2.3.12). Catalysed by 6-pyruvoyltetrahydropterin/6-carboxytetrahydropterin synthase: SL103_22635.
- 4-Methyl-5-(2-phosphooxyethyl)thiazole + 4-Amino-5-hydroxymethyl-2-methylpyrimidine diphosphate => Thiamin monophosphate. 4-Amino-5-hydroxymethyl-2-methylpyrimidine diphosphate + 4-Methyl-5-(2-phosphooxyethyl)thiazole <=> Diphosphate + Thiamin monophosphate (R03223, EC 2.5.1.3). Catalysed by thiamine-phosphate pyrophosphorylase: SL103_08740.
- Menaquinone => Menaquinol. Menaquinone + H+ + NADH <=> Menaquinol + NAD+ (R02964, EC 1.6.5.2). Catalysed by NAD(P)H dehydrogenase (quinone): SL103_34800; NAD(P)H dehydrogenase (quinone): SL103_27965, SL103_33450; NAD(P)H dehydrogenase (quinone): SL103_01965, SL103_15540.
- NAD+ => NADP+. ATP + NAD+ <=> ADP + NADP+ (R00104, EC 2.7.1.23). Catalysed by NAD+ kinase: SL103_10335, SL103_19360.
- Tetrahydrofolate <=> THF-L-glutamate. ATP + Tetrahydrofolate + L-Glutamate <=> ADP + Orthophosphate + THF-L-glutamate (R00942, EC 6.3.2.17). Catalysed by dihydrofolate synthase / folylpolyglutamate synthase: SL103_06030.
- 4-Amino-5-hydroxymethyl-2-methylpyrimidine => 4-Amino-2-methyl-5-(phosphooxymethyl)pyrimidine. ATP + 4-Amino-5-hydroxymethyl-2-methylpyrimidine <=> ADP + 4-Amino-2-methyl-5-(phosphooxymethyl)pyrimidine (R03471, EC 2.7.1.49). Catalysed by hydroxymethylpyrimidine/phosphomethylpyrimidine kinase: SL103_28025.
- Enzyme N6-(dihydrolipoyl)lysine <=> Enzyme N6-(lipoyl)lysine. Enzyme N6-(dihydrolipoyl)lysine + NAD+ <=> Enzyme N6-(lipoyl)lysine + NADH + H+ (R07618, EC 1.8.1.4). Catalysed by dihydrolipoyl dehydrogenase: SL103_08380.
- L-Methionine => S-Adenosyl-L-methionine. Orthophosphate + Diphosphate + S-Adenosyl-L-methionine <=> ATP + L-Methionine + H2O (R00177, EC 2.5.1.6). Catalysed by S-adenosylmethionine synthetase: SL103_12155.
- Nicotinamide => Nicotinate. Nicotinamide + H2O <=> Nicotinate + Ammonia (R01268, EC 3.5.1.19). Catalysed by nicotinamidase/pyrazinamidase: SL103_04740.
- Nicotinate => Nicotinate D-ribonucleotide. Nicotinate D-ribonucleotide + Diphosphate + ADP + Orthophosphate <=> Nicotinate + 5-Phospho-alpha-D-ribose 1-diphosphate + ATP + H2O + H+ (R01724, EC 6.3.4.21). Catalysed by nicotinate phosphoribosyltransferase: SL103_04745, SL103_15135.
- Cob(I)alamin => Cobamide coenzyme. ATP + Cob(I)alamin <=> Triphosphate + Cobamide coenzyme (R01492, EC 2.5.1.17). Catalysed by cob(I)alamin adenosyltransferase: SL103_29035; cob(I)alamin adenosyltransferase: SL103_09885.
- 3-(4-Hydroxyphenyl)pyruvate => Homogentisate. 3-(4-Hydroxyphenyl)pyruvate + Oxygen <=> Homogentisate + CO2 (R02521, EC 1.13.11.27). Catalysed by 4-hydroxyphenylpyruvate dioxygenase: SL103_04680.
- L-Cysteine => [Enzyme]-S-sulfanylcysteine. [Enzyme]-cysteine + L-Cysteine <=> [Enzyme]-S-sulfanylcysteine + L-Alanine (R07460, EC 2.8.1.7). Catalysed by cysteine desulfurase: SL103_08505, SL103_28490.
- THF-polyglutamate <=> THF-polyglutamate. ATP + THF-polyglutamate(n) + L-Glutamate <=> ADP + Orthophosphate + THF-polyglutamate(n+1) (R04241, EC 6.3.2.17). Catalysed by dihydrofolate synthase / folylpolyglutamate synthase: SL103_06030.

Other genes on the map:
- SL103_33365: 2-amino-4-hydroxy-6-hydroxymethyldihydropteridine diphosphokinase [K00950; EC 2.7.6.3]

This pathway is Biosynthesis of cofactors - Streptomyces lydicus 103.
KEGG pathway slc01240

Modules complete in this genome:
- Adenine ribonucleotide biosynthesis, IMP => ADP,ATP (M00049)
- Pyrimidine ribonucleotide biosynthesis, UMP => UDP/UTP,CDP/CTP (M00052)
- NAD biosynthesis, aspartate => quinolinate => NAD (M00115)
- Pantothenate biosynthesis, valine/L-aspartate => pantothenate (M00119)
- Coenzyme A biosynthesis, pantothenate => CoA (M00120)
- Cobalamin biosynthesis, cobyrinate a,c-diamide => cobalamin (M00122)
- Biotin biosynthesis, pimeloyl-ACP/CoA => biotin (M00123)
- Siroheme biosynthesis, glutamyl-tRNA => siroheme (M00846)
- Lipoic acid biosynthesis, plants and bacteria, octanoyl-ACP => dihydrolipoyl-E2/H (M00881)
- Heme biosynthesis, bacteria, glutamyl-tRNA => coproporphyrin III => heme (M00926)
- Pyridoxal phosphate biosynthesis, R5P + glyceraldehyde-3P + glutamine => pyridoxal-P (M00916)
- Menaquinone biosynthesis, futalosine pathway (M00930)
